A KEGG organism pathway
Organism: Dyella sp. M7H15-1 (Prokaryotes > Bacteria > other Gammaproteobacteria > Dyella) (part 2 of 7)
The steps and any description are KEGG's general ones. This genome's genes are matched to them by orthology.

Reaction sequence 7:
Step 5: 2,3,4,5-Tetrahydrodipicolinate <=> N-Succinyl-2-L-amino-6-oxoheptanedioate. Succinyl-CoA + 2,3,4,5-Tetrahydrodipicolinate + H2O <=> CoA + N-Succinyl-2-L-amino-6-oxoheptanedioate (R04365, EC 2.3.1.117). Catalysed by 2,3,4,5-tetrahydropyridine-2,6-dicarboxylate N-succinyltransferase: dapD (EO087_05460).
Step 6: N-Succinyl-2-L-amino-6-oxoheptanedioate <=> N-Succinyl-LL-2,6-diaminoheptanedioate. N-Succinyl-LL-2,6-diaminoheptanedioate + 2-Oxoglutarate <=> N-Succinyl-2-L-amino-6-oxoheptanedioate + L-Glutamate (R04475, EC 2.6.1.17). Catalysed by acetylornithine/N-succinyldiaminopimelate aminotransferase: EO087_09025.
Step 7: N-Succinyl-LL-2,6-diaminoheptanedioate <=> LL-2,6-Diaminoheptanedioate. N-Succinyl-LL-2,6-diaminoheptanedioate + H2O <=> Succinate + LL-2,6-Diaminoheptanedioate (R02734, EC 3.5.1.18). Catalysed by succinyl-diaminopimelate desuccinylase: dapE (EO087_05450).
Step 8: LL-2,6-Diaminoheptanedioate <=> meso-2,6-Diaminoheptanedioate (R02735, EC 5.1.1.7). Catalysed by diaminopimelate epimerase: EO087_11825.
Step 9: meso-2,6-Diaminoheptanedioate <=> L-Lysine. meso-2,6-Diaminoheptanedioate <=> L-Lysine + CO2 (R00451, EC 4.1.1.20). Catalysed by bifunctional diaminopimelate decarboxylase / aspartate kinase: EO087_15585.

Reaction sequence 8:
Step 1: L-Glutamate <=> L-Glutamyl-tRNA(Glu). tRNA(Glu) + L-Glutamate + ATP <=> L-Glutamyl-tRNA(Glu) + Diphosphate + AMP (R05578, EC 6.1.1.17). Catalysed by glutamyl-tRNA synthetase: EO087_05190.
Step 2: L-Glutamyl-tRNA(Glu) <=> (S)-4-Amino-5-oxopentanoate. L-Glutamyl-tRNA(Glu) + NADPH + H+ <=> (S)-4-Amino-5-oxopentanoate + tRNA(Glu) + NADP+ (R04109, EC 1.2.1.70). Catalysed by glutamyl-tRNA reductase: EO087_15150.
Step 3: (S)-4-Amino-5-oxopentanoate <=> 5-Aminolevulinate. 5-Aminolevulinate <=> (S)-4-Amino-5-oxopentanoate (R02272, EC 5.4.3.8). Catalysed by glutamate-1-semialdehyde 2,1-aminomutase: hemL (EO087_09010).
Step 4: 5-Aminolevulinate <=> Porphobilinogen. 2 5-Aminolevulinate <=> Porphobilinogen + 2 H2O (R00036, EC 4.2.1.24). Catalysed by porphobilinogen synthase: hemB (EO087_14000).
Step 5: Porphobilinogen <=> Hydroxymethylbilane. 4 Porphobilinogen + H2O <=> Hydroxymethylbilane + 4 Ammonia (R00084, EC 2.5.1.61). Catalysed by hydroxymethylbilane synthase: EO087_11530.
Step 6: Hydroxymethylbilane <=> Uroporphyrinogen III. Hydroxymethylbilane <=> Uroporphyrinogen III + H2O (R03165, EC 4.2.1.75). Catalysed by uroporphyrinogen-III synthase: EO087_09515.
Step 7: Uroporphyrinogen III <=> Coproporphyrinogen III. Uroporphyrinogen III <=> Coproporphyrinogen III + 4 CO2 (R03197, EC 4.1.1.37). Catalysed by uroporphyrinogen decarboxylase: EO087_15710.
Step 8: Coproporphyrinogen III <=> Protoporphyrinogen IX. Coproporphyrinogen III + Oxygen <=> Protoporphyrinogen IX + 2 CO2 + 2 H2O (R03220, EC 1.3.3.3). Catalysed by coproporphyrinogen III oxidase: EO087_10920.
Step 9: Protoporphyrinogen IX <=> Protoporphyrin. Protoporphyrinogen IX + 3 Acceptor <=> Protoporphyrin + 3 Reduced acceptor (R12605, EC 1.3.99.-). Catalysed by protoporphyrinogen IX oxidase: EO087_08170.
Step 10: Protoporphyrin <=> Heme. Protoporphyrin + Fe2+ <=> Heme + 2 H+ (R00310, EC 4.98.1.1). Catalysed by protoporphyrin/coproporphyrin ferrochelatase: EO087_12590.

Reaction sequence 9:
Step 1: GTP <=> 2,5-Diamino-6-(5-phospho-D-ribosylamino)pyrimidin-4(3H)-one. GTP + 4 H2O <=> Formate + 2,5-Diamino-6-(5-phospho-D-ribosylamino)pyrimidin-4(3H)-one + 2 Orthophosphate (R00425, EC 3.5.4.25). Catalysed by 3,4-dihydroxy 2-butanone 4-phosphate synthase / GTP cyclohydrolase II: ribB (EO087_07345).
Step 2: 2,5-Diamino-6-(5-phospho-D-ribosylamino)pyrimidin-4(3H)-one <=> 5-Amino-6-(5'-phosphoribosylamino)uracil. 2,5-Diamino-6-(5-phospho-D-ribosylamino)pyrimidin-4(3H)-one + H2O <=> 5-Amino-6-(5'-phosphoribosylamino)uracil + Ammonia (R03459, EC 3.5.4.26). Catalysed by diaminohydroxyphosphoribosylaminopyrimidine deaminase / 5-amino-6-(5-phosphoribosylamino)uracil reductase: ribD (EO087_07355).
Step 3: 5-Amino-6-(5'-phosphoribosylamino)uracil <=> 5-Amino-6-(5'-phospho-D-ribitylamino)uracil. 5-Amino-6-(5'-phospho-D-ribitylamino)uracil + NADP+ <=> 5-Amino-6-(5'-phosphoribosylamino)uracil + NADPH + H+ (R03458, EC 1.1.1.193). Catalysed by diaminohydroxyphosphoribosylaminopyrimidine deaminase / 5-amino-6-(5-phosphoribosylamino)uracil reductase: ribD.
Step 4: 5-Amino-6-(5'-phospho-D-ribitylamino)uracil <=> 5-Amino-6-(1-D-ribitylamino)uracil. 5-Amino-6-(5'-phospho-D-ribitylamino)uracil + H2O <=> 5-Amino-6-(1-D-ribitylamino)uracil + Orthophosphate (R07280, EC 3.1.3.104). Catalysed by FMN hydrolase / 5-amino-6-(5-phospho-D-ribitylamino)uracil phosphatase: EO087_14475.
Step 5: New starting compound: D-Ribulose 5-phosphate <=> L-3,4-Dihydroxybutan-2-one 4-phosphate. D-Ribulose 5-phosphate <=> L-3,4-Dihydroxybutan-2-one 4-phosphate + Formate (R07281, EC 4.1.99.12). Catalysed by 3,4-dihydroxy 2-butanone 4-phosphate synthase / GTP cyclohydrolase II: ribB.
Step 6: 5-Amino-6-(1-D-ribitylamino)uracil + L-3,4-Dihydroxybutan-2-one 4-phosphate <=> 6,7-Dimethyl-8-(D-ribityl)lumazine. 5-Amino-6-(1-D-ribitylamino)uracil + L-3,4-Dihydroxybutan-2-one 4-phosphate <=> 6,7-Dimethyl-8-(D-ribityl)lumazine + 2 H2O + Orthophosphate (R04457, EC 2.5.1.78). Catalysed by 6,7-dimethyl-8-ribityllumazine synthase: EO087_07330.
Step 7: 6,7-Dimethyl-8-(D-ribityl)lumazine <=> Riboflavin. 2 6,7-Dimethyl-8-(D-ribityl)lumazine <=> Riboflavin + 5-Amino-6-(1-D-ribitylamino)uracil (R00066, EC 2.5.1.9). Catalysed by riboflavin synthase: EO087_07350.
Step 8: Riboflavin <=> FMN. ATP + Riboflavin <=> ADP + FMN (R00549, EC 2.7.1.26). Catalysed by riboflavin kinase / FMN adenylyltransferase: EO087_02020.
Step 9: FMN <=> FAD. ATP + FMN <=> Diphosphate + FAD (R00161, EC 2.7.7.2). Catalysed by riboflavin kinase / FMN adenylyltransferase: EO087_02020.

Reaction sequence 10 (genes listed for only part of it):
Step 1: L-Methionine <=> S-Adenosyl-L-methionine. Orthophosphate + Diphosphate + S-Adenosyl-L-methionine <=> ATP + L-Methionine + H2O (R00177, EC 2.5.1.6). Catalysed by S-adenosylmethionine synthetase: EO087_13765.
Step 2: S-Adenosyl-L-methionine <=> S-Adenosylmethioninamine. S-Adenosyl-L-methionine + H+ <=> S-Adenosylmethioninamine + CO2 (R00178, EC 4.1.1.50). Catalysed by S-adenosylmethionine decarboxylase: speD (EO087_05690).
Step 3: S-Adenosylmethioninamine <=> 5'-Methylthioadenosine. S-Adenosylmethioninamine + Putrescine <=> 5'-Methylthioadenosine + Spermidine (R01920, EC 2.5.1.16). Catalysed by spermidine synthase: EO087_12165.
Step 4: 5'-Methylthioadenosine <=> 5-Methylthio-D-ribose. Reaction R01401. No gene is listed for this step.
Step 5: 5-Methylthio-D-ribose <=> S-Methyl-5-thio-D-ribose 1-phosphate. Reaction R04143. No gene is listed for this step.
  Alternative to steps 4-5: 5'-Methylthioadenosine <=> S-Methyl-5-thio-D-ribose 1-phosphate. 5'-Methylthioadenosine + Orthophosphate <=> Adenine + S-Methyl-5-thio-D-ribose 1-phosphate (R01402, EC 2.4.2.28). Catalysed by purine-nucleoside/S-methyl-5'-thioadenosine phosphorylase / adenosine deaminase: pgeF (EO087_08070).
Step 6: S-Methyl-5-thio-D-ribose 1-phosphate <=> S-Methyl-5-thio-D-ribulose 1-phosphate (R04420, EC 5.3.1.23). Catalysed by methylthioribose-1-phosphate isomerase: mtnA (EO087_07530).
Step 7: S-Methyl-5-thio-D-ribulose 1-phosphate <=> 2,3-Diketo-5-methylthiopentyl-1-phosphate. S-Methyl-5-thio-D-ribulose 1-phosphate <=> 2,3-Diketo-5-methylthiopentyl-1-phosphate + H2O (R07392, EC 4.2.1.109). Catalysed by methylthioribulose-1-phosphate dehydratase: EO087_05115.
Step 8: 2,3-Diketo-5-methylthiopentyl-1-phosphate <=> 2-Hydroxy-3-keto-5-methylthiopentenyl-1-phosphate. Reaction R07393. No gene is listed for this step.
Step 9: 2-Hydroxy-3-keto-5-methylthiopentenyl-1-phosphate <=> 1,2-Dihydroxy-5-(methylthio)pent-1-en-3-one. Reaction R07394. No gene is listed for this step.
  Alternative to steps 8-9: 2,3-Diketo-5-methylthiopentyl-1-phosphate <=> 1,2-Dihydroxy-5-(methylthio)pent-1-en-3-one. 2,3-Diketo-5-methylthiopentyl-1-phosphate + H2O <=> 1,2-Dihydroxy-5-(methylthio)pent-1-en-3-one + Orthophosphate (R07395, EC 3.1.3.77). Catalysed by enolase-phosphatase E1: mtnC (EO087_05125).
Step 10: 1,2-Dihydroxy-5-(methylthio)pent-1-en-3-one <=> 4-Methylthio-2-oxobutanoic acid. 1,2-Dihydroxy-5-(methylthio)pent-1-en-3-one + Oxygen <=> 4-Methylthio-2-oxobutanoic acid + Formate (R07364, EC 1.13.11.54). Catalysed by 1,2-dihydroxy-3-keto-5-methylthiopentene dioxygenase: EO087_05120.
Step 11: 4-Methylthio-2-oxobutanoic acid <=> L-Methionine. 4-Methylthio-2-oxobutanoic acid + L-Glutamate <=> L-Methionine + 2-Oxoglutarate (R07396, EC 2.6.1.57). Catalysed by aromatic-amino-acid transaminase: EO087_11165.

Reaction sequence 11:
Step 1: L-Leucine <=> 4-Methyl-2-oxopentanoate. L-Leucine + 2-Oxoglutarate <=> 4-Methyl-2-oxopentanoate + L-Glutamate (R01090, EC 2.6.1.42). Catalysed by branched-chain amino acid aminotransferase: EO087_14195.
Step 2: 4-Methyl-2-oxopentanoate + Enzyme N6-(lipoyl)lysine => [Dihydrolipoyllysine-residue (2-methylpropanoyl)transferase] S-(3-methylbutanoyl)dihydrolipoyllysine. 4-Methyl-2-oxopentanoate + Thiamin diphosphate <=> 3-Methyl-1-hydroxybutyl-ThPP + CO2 (R07601, EC 1.2.4.4). Catalysed by 2-oxoisovalerate dehydrogenase E1 component subunit alpha: pdhA (EO087_02005); 2-oxoisovalerate dehydrogenase E1 component subunit beta: EO087_02000; 2-oxoisovalerate dehydrogenase E1 component: EO087_03655. Then: 3-Methyl-1-hydroxybutyl-ThPP + Enzyme N6-(lipoyl)lysine <=> [Dihydrolipoyllysine-residue (2-methylpropanoyl)transferase] S-(3-methylbutanoyl)dihydrolipoyllysine + Thiamin diphosphate (R07602, EC 1.2.4.4). Catalysed by 2-oxoisovalerate dehydrogenase E1 component subunit alpha: pdhA; 2-oxoisovalerate dehydrogenase E1 component subunit beta: EO087_02000; 2-oxoisovalerate dehydrogenase E1 component: EO087_03655.
Step 3: [Dihydrolipoyllysine-residue (2-methylpropanoyl)transferase] S-(3-methylbutanoyl)dihydrolipoyllysine <=> 3-Methylbutanoyl-CoA + Enzyme N6-(dihydrolipoyl)lysine. 3-Methylbutanoyl-CoA + Enzyme N6-(dihydrolipoyl)lysine <=> CoA + [Dihydrolipoyllysine-residue (2-methylpropanoyl)transferase] S-(3-methylbutanoyl)dihydrolipoyllysine (R04097, EC 2.3.1.168). Catalysed by 2-oxoisovalerate dehydrogenase E2 component (dihydrolipoyl transacylase): EO087_01995.
Step 4: Enzyme N6-(dihydrolipoyl)lysine <=> Enzyme N6-(lipoyl)lysine. Reaction R07618 (lpdA), as in step 6 of reaction sequence 3.
Step 5: From the product of step 3: 3-Methylbutanoyl-CoA <=> 3-Methylcrotonyl-CoA. 3-Methylbutanoyl-CoA + FAD <=> 3-Methylcrotonyl-CoA + FADH2 (R04095, EC 1.3.8.4). Catalysed by isovaleryl-CoA dehydrogenase: EO087_15945.
Step 6: 3-Methylcrotonyl-CoA <=> 3-Methylglutaconyl-CoA. ATP + 3-Methylcrotonyl-CoA + HCO3- <=> ADP + Orthophosphate + 3-Methylglutaconyl-CoA (R04138, EC 6.4.1.4). Catalysed by 3-methylcrotonyl-CoA carboxylase alpha subunit: EO087_15855; 3-methylcrotonyl-CoA carboxylase beta subunit: EO087_15910.
Step 7: 3-Methylglutaconyl-CoA <=> (S)-3-Hydroxy-3-methylglutaryl-CoA. (S)-3-Hydroxy-3-methylglutaryl-CoA <=> 3-Methylglutaconyl-CoA + H2O (R02085, EC 4.2.1.18). Catalysed by methylglutaconyl-CoA hydratase: EO087_15870.
Step 8: (S)-3-Hydroxy-3-methylglutaryl-CoA <=> Acetoacetate. (S)-3-Hydroxy-3-methylglutaryl-CoA <=> Acetyl-CoA + Acetoacetate (R01360, EC 4.1.3.4). Catalysed by hydroxymethylglutaryl-CoA lyase: EO087_15850.

Reaction sequence 12:
Step 1: ADP <=> dADP. dADP + Thioredoxin disulfide + H2O <=> Thioredoxin + ADP (R02017, EC 1.17.4.1). Catalysed by ribonucleoside-diphosphate reductase alpha chain: EO087_13120, EO087_14490; ribonucleoside-diphosphate reductase beta chain: EO087_13110.
Step 2: dADP <=> dATP. ATP + dADP <=> ADP + dATP (R01137, EC 2.7.4.6). Catalysed by nucleoside-diphosphate kinase: EO087_00915.
Step 3: New starting compound: GDP <=> dGDP. dGDP + Thioredoxin disulfide + H2O <=> GDP + Thioredoxin (R02019, EC 1.17.4.1). Catalysed by ribonucleoside-diphosphate reductase alpha chain: EO087_13120, EO087_14490; ribonucleoside-diphosphate reductase beta chain: EO087_13110.
Step 4: dGDP <=> dGTP. ATP + dGDP <=> ADP + dGTP (R01857, EC 2.7.4.6). Catalysed by nucleoside-diphosphate kinase: EO087_00915.
Step 5: New starting compound: CDP <=> dCDP. dCDP + Thioredoxin disulfide + H2O <=> Thioredoxin + CDP (R02024, EC 1.17.4.1). Catalysed by ribonucleoside-diphosphate reductase alpha chain: EO087_13120, EO087_14490; ribonucleoside-diphosphate reductase beta chain: EO087_13110.
Step 6: dCDP <=> dCTP. ATP + dCDP <=> ADP + dCTP (R02326, EC 2.7.4.6). Catalysed by nucleoside-diphosphate kinase: EO087_00915.
Step 7: New starting compound: UDP <=> dUDP. dUDP + Thioredoxin disulfide + H2O <=> Thioredoxin + UDP (R02018, EC 1.17.4.1). Catalysed by ribonucleoside-diphosphate reductase alpha chain: EO087_13120, EO087_14490; ribonucleoside-diphosphate reductase beta chain: EO087_13110.
Step 8: dUDP <=> dUTP. ATP + dUDP <=> ADP + dUTP (R02331, EC 2.7.4.6). Catalysed by nucleoside-diphosphate kinase: EO087_00915.

Reaction sequence 13:
Step 1: L-Glutamate <=> N-Acetyl-L-glutamate. Acetyl-CoA + L-Glutamate <=> CoA + N-Acetyl-L-glutamate (R00259, EC 2.3.1.1). Catalysed by bifunctional N-acetylglutamate synthase/kinase: EO087_06245.
Step 2: N-Acetyl-L-glutamate <=> N-Acetyl-L-glutamate 5-phosphate. ATP + N-Acetyl-L-glutamate <=> ADP + N-Acetyl-L-glutamate 5-phosphate (R02649, EC 2.7.2.8). Catalysed by bifunctional N-acetylglutamate synthase/kinase: EO087_06245.
Step 3: N-Acetyl-L-glutamate 5-phosphate <=> N-Acetyl-L-glutamate 5-semialdehyde. N-Acetyl-L-glutamate 5-semialdehyde + Orthophosphate + NADP+ <=> N-Acetyl-L-glutamate 5-phosphate + NADPH + H+ (R03443, EC 1.2.1.38). Catalysed by N-acetyl-gamma-glutamyl-phosphate reductase: EO087_06240.
Step 4: N-Acetyl-L-glutamate 5-semialdehyde <=> N-Acetylornithine. N-Acetylornithine + 2-Oxoglutarate <=> N-Acetyl-L-glutamate 5-semialdehyde + L-Glutamate (R02283, EC 2.6.1.11). Catalysed by acetylornithine/N-succinyldiaminopimelate aminotransferase: EO087_09025.
Step 5: N-Acetylornithine + Carbamoyl phosphate <=> N-Acetyl-L-citrulline. Carbamoyl phosphate + N-Acetylornithine <=> Orthophosphate + N-Acetyl-L-citrulline (R07245, EC 2.1.3.9). Catalysed by N-acetylornithine carbamoyltransferase: EO087_06265.
Step 6: N-Acetyl-L-citrulline <=> L-Citrulline. N-Acetyl-L-citrulline + H2O <=> Acetate + L-Citrulline (R09107, EC 3.5.1.16). Catalysed by acetylornithine deacetylase: EO087_06250.
Step 7: L-Citrulline + L-Aspartate <=> N-(L-Arginino)succinate. ATP + L-Citrulline + L-Aspartate <=> AMP + Diphosphate + N-(L-Arginino)succinate (R01954, EC 6.3.4.5). Catalysed by argininosuccinate synthase: EO087_06255.
Step 8: N-(L-Arginino)succinate <=> L-Arginine + Fumarate. N-(L-Arginino)succinate <=> Fumarate + L-Arginine (R01086, EC 4.3.2.1). Catalysed by argininosuccinate lyase: argH (EO087_06235).

Reaction sequence 14:
Step 1: GTP <=> Formamidopyrimidine nucleoside triphosphate. GTP + H2O <=> Formamidopyrimidine nucleoside triphosphate (R00428, EC 3.5.4.16). Catalysed by GTP cyclohydrolase IA: folE (EO087_14060); GTP cyclohydrolase IB: EO087_08260.
Step 2: Formamidopyrimidine nucleoside triphosphate <=> 2,5-Diaminopyrimidine nucleoside triphosphate. Formamidopyrimidine nucleoside triphosphate + H2O <=> 2,5-Diaminopyrimidine nucleoside triphosphate + Formate (R05046, EC 3.5.4.16). Catalysed by GTP cyclohydrolase IA: folE; GTP cyclohydrolase IB: EO087_08260.
Step 3: 2,5-Diaminopyrimidine nucleoside triphosphate <=> 2,5-Diamino-6-(5'-triphosphoryl-3',4'-trihydroxy-2'-oxopentyl)-amino-4-oxopyrimidine (R05048, EC 3.5.4.16). Catalysed by GTP cyclohydrolase IA: folE; GTP cyclohydrolase IB: EO087_08260.
Step 4: 2,5-Diamino-6-(5'-triphosphoryl-3',4'-trihydroxy-2'-oxopentyl)-amino-4-oxopyrimidine <=> 7,8-Dihydroneopterin 3'-triphosphate. 7,8-Dihydroneopterin 3'-triphosphate + H2O <=> 2,5-Diamino-6-(5'-triphosphoryl-3',4'-trihydroxy-2'-oxopentyl)-amino-4-oxopyrimidine (R04639, EC 3.5.4.16). Catalysed by GTP cyclohydrolase IA: folE; GTP cyclohydrolase IB: EO087_08260.
Step 5: 7,8-Dihydroneopterin 3'-triphosphate <=> 6-Carboxy-5,6,7,8-tetrahydropterin. 7,8-Dihydroneopterin 3'-triphosphate + H2O <=> 6-Carboxy-5,6,7,8-tetrahydropterin + Acetaldehyde + Triphosphate (R09959, EC 4.1.2.50). Catalysed by 6-pyruvoyltetrahydropterin/6-carboxytetrahydropterin synthase: queD (EO087_11285).
Step 6: 6-Carboxy-5,6,7,8-tetrahydropterin <=> 7-Carboxy-7-carbaguanine. 6-Carboxy-5,6,7,8-tetrahydropterin <=> 7-Carboxy-7-carbaguanine + Ammonia (R10002, EC 4.3.99.3). Catalysed by 7-carboxy-7-deazaguanine synthase: queE (EO087_14430).
Step 7: 7-Carboxy-7-carbaguanine <=> 7-Cyano-7-carbaguanine. 2 ATP + Ammonia + 7-Carboxy-7-carbaguanine <=> 2 AMP + 2 Diphosphate + 7-Cyano-7-carbaguanine (R09978, EC 6.3.4.20). Catalysed by 7-cyano-7-deazaguanine synthase: queC (EO087_14965).
Step 8: 7-Cyano-7-carbaguanine <=> 7-Aminomethyl-7-carbaguanine. 7-Aminomethyl-7-carbaguanine + 2 NADP+ <=> 7-Cyano-7-carbaguanine + 2 NADPH + 2 H+ (R07605, EC 1.7.1.13). Catalysed by 7-cyano-7-deazaguanine reductase: queF (EO087_13050).

Reaction sequence 15:
Step 1: Phosphoenolpyruvate + D-Erythrose 4-phosphate <=> 2-Dehydro-3-deoxy-D-arabino-heptonate 7-phosphate. Phosphoenolpyruvate + D-Erythrose 4-phosphate + H2O <=> 2-Dehydro-3-deoxy-D-arabino-heptonate 7-phosphate + Orthophosphate (R01826, EC 2.5.1.54). Catalysed by 3-deoxy-7-phosphoheptulonate synthase: EO087_02515, EO087_02570, EO087_15455.
Step 2: 2-Dehydro-3-deoxy-D-arabino-heptonate 7-phosphate <=> 3-Dehydroquinate. 2-Dehydro-3-deoxy-D-arabino-heptonate 7-phosphate <=> 3-Dehydroquinate + Orthophosphate (R03083, EC 4.2.3.4). Catalysed by 3-dehydroquinate synthase: EO087_15720.
Step 3: 3-Dehydroquinate <=> 3-Dehydroshikimate. 3-Dehydroquinate <=> 3-Dehydroshikimate + H2O (R03084, EC 4.2.1.10). Catalysed by 3-dehydroquinate dehydratase II: aroQ (EO087_09395).
Step 4: 3-Dehydroshikimate <=> Shikimate. Shikimate + NADP+ <=> 3-Dehydroshikimate + NADPH + H+ (R02413, EC 1.1.1.25). Catalysed by shikimate dehydrogenase: EO087_11850, EO087_14065.
Step 5: Shikimate <=> Shikimate 3-phosphate. ATP + Shikimate <=> ADP + Shikimate 3-phosphate (R02412, EC 2.7.1.71). Catalysed by shikimate kinase: EO087_15725.
Step 6: Shikimate 3-phosphate <=> 5-O-(1-Carboxyvinyl)-3-phosphoshikimate. Phosphoenolpyruvate + Shikimate 3-phosphate <=> Orthophosphate + 5-O-(1-Carboxyvinyl)-3-phosphoshikimate (R03460, EC 2.5.1.19). Catalysed by 3-phosphoshikimate 1-carboxyvinyltransferase: aroA (EO087_05950).
Step 7: 5-O-(1-Carboxyvinyl)-3-phosphoshikimate <=> Chorismate. 5-O-(1-Carboxyvinyl)-3-phosphoshikimate <=> Chorismate + Orthophosphate (R01714, EC 4.2.3.5). Catalysed by chorismate synthase: EO087_05270.

Reaction sequence 16:
Step 1: D-Fructose 6-phosphate <=> D-Glucosamine 6-phosphate. L-Glutamine + D-Fructose 6-phosphate <=> L-Glutamate + D-Glucosamine 6-phosphate (R00768, EC 2.6.1.16). Catalysed by glutamine---fructose-6-phosphate transaminase (isomerizing): glmS (EO087_08550), EO087_10755.
Step 2: D-Glucosamine 6-phosphate <=> alpha-D-Glucosamine 1-phosphate. alpha-D-Glucosamine 1-phosphate <=> D-Glucosamine 6-phosphate (R02060, EC 5.4.2.10). Catalysed by phosphoglucosamine mutase: EO087_16070.
Step 3: alpha-D-Glucosamine 1-phosphate <=> N-Acetyl-alpha-D-glucosamine 1-phosphate. Acetyl-CoA + alpha-D-Glucosamine 1-phosphate <=> CoA + N-Acetyl-alpha-D-glucosamine 1-phosphate (R05332, EC 2.3.1.157). Catalysed by bifunctional UDP-N-acetylglucosamine pyrophosphorylase / glucosamine-1-phosphate N-acetyltransferase: glmU (EO087_10960).
Step 4: N-Acetyl-alpha-D-glucosamine 1-phosphate <=> UDP-N-acetyl-alpha-D-glucosamine. UTP + N-Acetyl-alpha-D-glucosamine 1-phosphate <=> Diphosphate + UDP-N-acetyl-alpha-D-glucosamine (R00416, EC 2.7.7.23). Catalysed by bifunctional UDP-N-acetylglucosamine pyrophosphorylase / glucosamine-1-phosphate N-acetyltransferase: glmU.
Step 5: UDP-N-acetyl-alpha-D-glucosamine <=> UDP-N-acetyl-3-(1-carboxyvinyl)-D-glucosamine. Phosphoenolpyruvate + UDP-N-acetyl-alpha-D-glucosamine <=> UDP-N-acetyl-3-(1-carboxyvinyl)-D-glucosamine + Orthophosphate (R00660, EC 2.5.1.7). Catalysed by UDP-N-acetylglucosamine 1-carboxyvinyltransferase: murA (EO087_01500).
Step 6: UDP-N-acetyl-3-(1-carboxyvinyl)-D-glucosamine <=> UDP-N-acetylmuramate. UDP-N-acetylmuramate + NAD+ <=> UDP-N-acetyl-3-(1-carboxyvinyl)-D-glucosamine + NADH + H+ (R03191, EC 1.3.1.98). Catalysed by UDP-N-acetylmuramate dehydrogenase: EO087_03555. Alternatively: UDP-N-acetylmuramate + NADP+ <=> UDP-N-acetyl-3-(1-carboxyvinyl)-D-glucosamine + NADPH + H+ (R03192, EC 1.3.1.98). Catalysed by UDP-N-acetylmuramate dehydrogenase: EO087_03555.

Reaction sequence 17 (genes listed for only part of it):
Step 1: Oxaloacetate + Propanoyl-CoA <=> 2-Methylcitrate. 2-Methylcitrate + CoA <=> Propanoyl-CoA + Oxaloacetate + H2O (R00931, EC 2.3.3.5). Catalysed by 2-methylcitrate synthase: EO087_01385.
Step 2: 2-Methylcitrate <=> 2-Methyl-trans-aconitate. Reaction R11263. No gene is listed for this step.
Step 3: 2-Methyl-trans-aconitate <=> (Z)-But-2-ene-1,2,3-tricarboxylate. Reaction R11264. No gene is listed for this step.
  Alternative to steps 2-3: 2-Methylcitrate <=> (Z)-But-2-ene-1,2,3-tricarboxylate. 2-Methylcitrate <=> (Z)-But-2-ene-1,2,3-tricarboxylate + H2O (R04424, EC 4.2.1.79). Catalysed by 2-methylcitrate dehydratase: EO087_01415.
Step 4: (Z)-But-2-ene-1,2,3-tricarboxylate <=> (2S,3R)-3-Hydroxybutane-1,2,3-tricarboxylate. (2S,3R)-3-Hydroxybutane-1,2,3-tricarboxylate <=> (Z)-But-2-ene-1,2,3-tricarboxylate + H2O (R04425, EC 4.2.1.99). Catalysed by aconitate hydratase 2 / 2-methylisocitrate dehydratase: EO087_06025; aconitate hydratase A / 2-methylisocitrate dehydratase: acnA.
Step 5: (2S,3R)-3-Hydroxybutane-1,2,3-tricarboxylate <=> Succinate. (2S,3R)-3-Hydroxybutane-1,2,3-tricarboxylate <=> Pyruvate + Succinate (R00409, EC 4.1.3.30). Catalysed by methylisocitrate lyase: prpB (EO087_01380).
Step 6: Succinate <=> Fumarate. Reaction R02164 (EO087_07890, EO087_07885, sdhC, sdhD), as in step 8 of reaction sequence 3.
Step 7: Fumarate <=> (S)-Malate. Reaction R01082 (EO087_15580, EO087_06785), as in step 9 of reaction sequence 3.
Step 8: (S)-Malate <=> Oxaloacetate. Reaction R00342 (EO087_04975), as in step 10 of reaction sequence 3.

Reaction sequence 18:
Step 1: Chorismate <=> Anthranilate. Chorismate + Ammonia <=> Anthranilate + Pyruvate + H2O (R00985, EC 4.1.3.27). Catalysed by anthranilate synthase component I: EO087_05735; anthranilate synthase component II: EO087_05710. Alternatively: Chorismate + L-Glutamine <=> Anthranilate + Pyruvate + L-Glutamate (R00986, EC 4.1.3.27). Catalysed by anthranilate synthase component I: EO087_05735; anthranilate synthase component II: EO087_05710.
Step 2: Anthranilate <=> N-(5-Phospho-D-ribosyl)anthranilate. N-(5-Phospho-D-ribosyl)anthranilate + Diphosphate <=> Anthranilate + 5-Phospho-alpha-D-ribose 1-diphosphate (R01073, EC 2.4.2.18). Catalysed by anthranilate phosphoribosyltransferase: trpD (EO087_05705).
Step 3: N-(5-Phospho-D-ribosyl)anthranilate <=> 1-(2-Carboxyphenylamino)-1-deoxy-D-ribulose 5-phosphate (R03509, EC 5.3.1.24). Catalysed by phosphoribosylanthranilate isomerase: EO087_05245.
Step 4: 1-(2-Carboxyphenylamino)-1-deoxy-D-ribulose 5-phosphate <=> Indoleglycerol phosphate. 1-(2-Carboxyphenylamino)-1-deoxy-D-ribulose 5-phosphate <=> Indoleglycerol phosphate + CO2 + H2O (R03508, EC 4.1.1.48). Catalysed by indole-3-glycerol phosphate synthase: trpC (EO087_05700).
Step 5: Indoleglycerol phosphate <=> L-Tryptophan. L-Serine + Indoleglycerol phosphate <=> L-Tryptophan + D-Glyceraldehyde 3-phosphate + H2O (R02722, EC 4.2.1.20). Catalysed by tryptophan synthase alpha chain: EO087_05235; tryptophan synthase beta chain: trpB (EO087_05240).

Reaction sequence 19:
Step 1: L-Aspartate <=> 4-Phospho-L-aspartate. Reaction R00480 (EO087_15585), as in step 1 of reaction sequence 7.
Step 2: 4-Phospho-L-aspartate <=> L-Aspartate 4-semialdehyde. Reaction R02291 (EO087_05265), as in step 2 of reaction sequence 7.
Step 3: L-Aspartate 4-semialdehyde <=> L-Homoserine. L-Homoserine + NAD+ <=> L-Aspartate 4-semialdehyde + NADH + H+ (R01773, EC 1.1.1.3). Catalysed by homoserine dehydrogenase: EO087_14180. Alternatively: L-Homoserine + NADP+ <=> L-Aspartate 4-semialdehyde + NADPH + H+ (R01775, EC 1.1.1.3). Catalysed by homoserine dehydrogenase: EO087_14180.
Step 4: L-Homoserine <=> O-Phospho-L-homoserine. ATP + L-Homoserine <=> ADP + O-Phospho-L-homoserine (R01771, EC 2.7.1.39). Catalysed by homoserine kinase: EO087_10780.
Step 5: O-Phospho-L-homoserine <=> L-Threonine. O-Phospho-L-homoserine + H2O <=> L-Threonine + Orthophosphate (R01466, EC 4.2.3.1). Catalysed by threonine synthase: EO087_10785.

Reaction sequence 20:
Step 1: UDP <=> dUDP. Reaction R02018 (EO087_13120, EO087_14490, EO087_13110), as in step 7 of reaction sequence 12.
Step 2: dUDP <=> dUTP. Reaction R02331 (EO087_00915), as in step 8 of reaction sequence 12.
Step 3: dUTP <=> dUMP. dUTP + H2O <=> dUMP + Diphosphate (R02100, EC 3.6.1.23). Catalysed by dUTP diphosphatase: EO087_12310.
Step 4: dUMP <=> dTMP. dUMP + 5,10-Methylenetetrahydrofolate <=> Dihydrofolate + dTMP (R02101, EC 2.1.1.45). Catalysed by thymidylate synthase: EO087_04655.
Step 5: dTMP <=> dTDP. ATP + dTMP <=> ADP + dTDP (R02094, EC 2.7.4.9). Catalysed by dTMP kinase: EO087_07670.
Step 6: dTDP <=> dTTP. ATP + dTDP <=> ADP + dTTP (R02093, EC 2.7.4.6). Catalysed by nucleoside-diphosphate kinase: EO087_00915.

Reaction sequence 21:
Step 1: IMP <=> Xanthosine 5'-phosphate. IMP + NAD+ + H2O <=> Xanthosine 5'-phosphate + NADH + H+ (R01130, EC 1.1.1.205). Catalysed by IMP dehydrogenase: guaB (EO087_00960).
Step 2: Xanthosine 5'-phosphate <=> GMP. ATP + Xanthosine 5'-phosphate + Ammonia <=> AMP + Diphosphate + GMP (R01230, EC 6.3.5.2). Catalysed by GMP synthase (glutamine-hydrolysing): EO087_00965, EO087_09335. Alternatively: ATP + Xanthosine 5'-phosphate + L-Glutamine + H2O <=> AMP + Diphosphate + GMP + L-Glutamate (R01231, EC 6.3.5.2). Catalysed by GMP synthase (glutamine-hydrolysing): EO087_00965, EO087_09335.
Step 3: GMP <=> GDP. ATP + GMP <=> ADP + GDP (R00332, EC 2.7.4.8). Catalysed by guanylate kinase: EO087_10410.
Step 4: GDP <=> GTP. ATP + GDP <=> ADP + GTP (R00330, EC 2.7.4.6). Catalysed by nucleoside-diphosphate kinase: EO087_00915.

Reaction sequence 22:
Step 1: UMP <=> UDP. ATP + UMP <=> ADP + UDP (R00158, EC 2.7.4.22). Catalysed by uridylate kinase: EO087_05505.
Step 2: UDP <=> UTP. ATP + UDP <=> ADP + UTP (R00156, EC 2.7.4.6). Catalysed by nucleoside-diphosphate kinase: EO087_00915.
Step 3: UTP <=> CTP. ATP + UTP + Ammonia <=> ADP + Orthophosphate + CTP (R00571, EC 6.3.4.2). Catalysed by CTP synthase: EO087_03530. Alternatively: ATP + UTP + L-Glutamine + H2O <=> ADP + Orthophosphate + CTP + L-Glutamate (R00573, EC 6.3.4.2). Catalysed by CTP synthase: EO087_03530.
Step 4: CTP <=> CDP. ATP + CDP <=> ADP + CTP (R00570, EC 2.7.4.6). Catalysed by nucleoside-diphosphate kinase: EO087_00915.

Reaction sequence 23:
Step 1: L-Tyrosine <=> 3-(4-Hydroxyphenyl)pyruvate. L-Tyrosine + 2-Oxoglutarate <=> 3-(4-Hydroxyphenyl)pyruvate + L-Glutamate (R00734, EC 2.6.1.1, 2.6.1.57, 2.6.1.9). Catalysed by aspartate aminotransferase: EO087_04980; histidinol-phosphate aminotransferase: EO087_06550; aromatic-amino-acid transaminase: EO087_11165.
Step 2: 3-(4-Hydroxyphenyl)pyruvate <=> Homogentisate. 3-(4-Hydroxyphenyl)pyruvate + Oxygen <=> Homogentisate + CO2 (R02521, EC 1.13.11.27). Catalysed by 4-hydroxyphenylpyruvate dioxygenase: hppD (EO087_06465).
Step 3: Homogentisate <=> 4-Maleylacetoacetate. Homogentisate + Oxygen <=> 4-Maleylacetoacetate (R02519, EC 1.13.11.5). Catalysed by homogentisate 1,2-dioxygenase: EO087_06455.
Step 4: 4-Maleylacetoacetate <=> 4-Fumarylacetoacetate (R03181, EC 5.2.1.2). Catalysed by maleylacetoacetate isomerase: maiA (EO087_08580).
Step 5: 4-Fumarylacetoacetate <=> Acetoacetate + Fumarate. Acetoacetate + Fumarate <=> 4-Fumarylacetoacetate + H2O (R01364, EC 3.7.1.2). Catalysed by fumarylacetoacetate (FAA) hydrolase: EO087_06450.

Reaction sequence 24:
Step 1: L-Histidine <=> Urocanate. L-Histidine <=> Urocanate + Ammonia (R01168, EC 4.3.1.3). Catalysed by histidine ammonia-lyase: EO087_03225.
Step 2: Urocanate <=> 4-Imidazolone-5-propanoate. 4-Imidazolone-5-propanoate <=> Urocanate + H2O (R02914, EC 4.2.1.49). Catalysed by urocanate hydratase: hutU (EO087_04215).
Step 3: 4-Imidazolone-5-propanoate <=> N-Formimino-L-glutamate. 4-Imidazolone-5-propanoate + H2O <=> N-Formimino-L-glutamate (R02288, EC 3.5.2.7). Catalysed by imidazolonepropionase: EO087_05155.
Step 4: N-Formimino-L-glutamate <=> N-Formyl-L-glutamate. N-Formimino-L-glutamate + H2O <=> N-Formyl-L-glutamate + Ammonia (R02286, EC 3.5.3.13). Catalysed by formimidoylglutamate deiminase: EO087_05135.
Step 5: N-Formyl-L-glutamate <=> L-Glutamate. N-Formyl-L-glutamate + H2O <=> Formate + L-Glutamate (R00525, EC 3.5.1.68). Catalysed by N-formylglutamate deformylase: hutG (EO087_08415).

Reaction sequence 25:
Step 1: Pantothenate <=> D-4'-Phosphopantothenate. ATP + Pantothenate <=> ADP + D-4'-Phosphopantothenate (R03018, EC 2.7.1.33). Catalysed by type III pantothenate kinase: EO087_01655.
Step 2: D-4'-Phosphopantothenate <=> (R)-4'-Phosphopantothenoyl-L-cysteine. CTP + D-4'-Phosphopantothenate + L-Cysteine <=> CMP + Diphosphate + (R)-4'-Phosphopantothenoyl-L-cysteine (R04231, EC 6.3.2.5). Catalysed by phosphopantothenoylcysteine decarboxylase / phosphopantothenate---cysteine ligase: coaBC (EO087_12305).

The pathway described above: Metabolic pathways - Dyella sp. M7H15-1
KEGG pathway dye01100
